glycolate and glyoxylate degradation I in an organism or community that the file does not name
Subsystem of output_pathwaytools_HS (PaulineGHG/aucomana), a genome-scale metabolic model of an organism or community that the file does not name. It holds 4 reactions and 9 genes.

- D-glycerate + ATP → H+ + 2-phospho-D-glycerate + ADP in the cytosol. glycerate kinase, encoded by (EcHS_A0587) or (EcHS_A3313).
- an oxidized unknown electron carrier + glycolate → a reduced unknown two electron carrier + glyoxylate in the cytosol. glycolate oxidase, encoded by (EcHS_A3152) or (EcHS_A3151) or (EcHS_A3150).
- H+ + 2 glyoxylate → CO2 + tartronate semialdehyde in the cytosol. glyoxylate carboligase, encoded by (EcHS_A0581) or (EcHS_A0488).
- D-glycerate + NAD+ ⇌ H+ + tartronate semialdehyde + NADH in the cytosol. 2-hydroxy-3-oxopropionate reductase, encoded by (EcHS_A0583) or (EcHS_A3314).